Pathway: Biosynthesis of nucleotide sugars - Flagellimonas cixiensis
KEGG pathway fcx01250
Organism: Flagellimonas cixiensis (Prokaryotes > Bacteria > Bacteroidota > Flagellimonas)
Projected from a reference pathway through KEGG orthologs, so not all of it need apply to this organism.
Only part of this genome's gene assignments is listed here.
Class: Pathway map

CMP-KDO biosynthesis, ribulose-5P => CMP-KDO (module M00063, complete in this genome)
(1) D-Ribulose 5-phosphate => D-Arabinose 5-phosphate. Reaction R01530.
(2) D-Arabinose 5-phosphate => 3-Deoxy-D-manno-octulosonate 8-phosphate. 3-Deoxy-D-manno-octulosonate 8-phosphate + Orthophosphate <=> Phosphoenolpyruvate + D-Arabinose 5-phosphate + H2O (R03254, EC 2.5.1.55). Catalysed by 2-dehydro-3-deoxyphosphooctonate aldolase (KDO 8-P synthase): kdsA (ABT310_02500).
(3) 3-Deoxy-D-manno-octulosonate 8-phosphate => 3-Deoxy-D-manno-octulosonate. Reaction R03350.
(4) 3-Deoxy-D-manno-octulosonate => CMP-3-deoxy-D-manno-octulosonate. CTP + 3-Deoxy-D-manno-octulosonate <=> Diphosphate + CMP-3-deoxy-D-manno-octulosonate (R03351, EC 2.7.7.38). Catalysed by 3-deoxy-manno-octulosonate cytidylyltransferase (CMP-KDO synthetase): kdsB (ABT310_11470).

GDP-Man biosynthesis, Fru-6P => GDP-Man (module M01000, complete in this genome)
(1) D-Fructose 6-phosphate <=> D-Mannose 6-phosphate. Reaction R00772.
(2) D-Mannose 6-phosphate <=> D-Mannose 1-phosphate (R01818, EC 5.4.2.8). Catalysed by phosphomannomutase: glmM (ABT310_14185).
(3) D-Mannose 1-phosphate => GDP-mannose. GTP + D-Mannose 1-phosphate <=> Diphosphate + GDP-mannose (R00885, EC 2.7.7.13). Catalysed by mannose-1-phosphate guanylyltransferase: ABT310_03420.

UDP-MurNAc biosynthesis, Fru-6P => UDP-MurNAc (module M00995, partly present)
(1) D-Fructose 6-phosphate => D-Glucosamine 6-phosphate. L-Glutamine + D-Fructose 6-phosphate <=> L-Glutamate + D-Glucosamine 6-phosphate (R00768, EC 2.6.1.16). Catalysed by glutamine---fructose-6-phosphate transaminase (isomerizing): glmS (ABT310_05195).
(2) D-Glucosamine 6-phosphate => alpha-D-Glucosamine 1-phosphate. Reaction R02060.
(3) alpha-D-Glucosamine 1-phosphate => N-Acetyl-alpha-D-glucosamine 1-phosphate. Reaction R05332.
(4) N-Acetyl-alpha-D-glucosamine 1-phosphate => UDP-N-acetyl-alpha-D-glucosamine. Reaction R00416.
(5) UDP-N-acetyl-alpha-D-glucosamine => UDP-N-acetyl-3-(1-carboxyvinyl)-D-glucosamine. Phosphoenolpyruvate + UDP-N-acetyl-alpha-D-glucosamine <=> UDP-N-acetyl-3-(1-carboxyvinyl)-D-glucosamine + Orthophosphate (R00660, EC 2.5.1.7). Catalysed by UDP-N-acetylglucosamine 1-carboxyvinyltransferase: murA (ABT310_12825).
(6) UDP-N-acetyl-3-(1-carboxyvinyl)-D-glucosamine => UDP-N-acetylmuramate. UDP-N-acetylmuramate + NAD+ <=> UDP-N-acetyl-3-(1-carboxyvinyl)-D-glucosamine + NADH + H+ (R03191, EC 1.3.1.98). Catalysed by UDP-N-acetylmuramate dehydrogenase: murB (ABT310_10115). Alternatively: UDP-N-acetylmuramate + NADP+ <=> UDP-N-acetyl-3-(1-carboxyvinyl)-D-glucosamine + NADPH + H+ (R03192, EC 1.3.1.98). Catalysed by UDP-N-acetylmuramate dehydrogenase: murB.

CDP-Abe biosynthesis, Glc-1P => CDP-Abe (module M01030, partly present)
(1) D-Glucose 1-phosphate => CDP-glucose. CTP + D-Glucose 1-phosphate <=> Diphosphate + CDP-glucose (R00956, EC 2.7.7.33). Catalysed by glucose-1-phosphate cytidylyltransferase: rfbF (ABT310_06420).
(2) CDP-glucose => CDP-4-dehydro-6-deoxy-D-glucose. CDP-glucose <=> CDP-4-dehydro-6-deoxy-D-glucose + H2O (R02426, EC 4.2.1.45). Catalysed by CDP-glucose 4,6-dehydratase: rfbG (ABT310_06425).
(3) CDP-4-dehydro-6-deoxy-D-glucose => CDP-4-dehydro-3,6-dideoxy-D-glucose. CDP-4-dehydro-3,6-dideoxy-D-glucose + NAD+ + H2O <=> CDP-4-dehydro-6-deoxy-D-glucose + NADH + H+ (R03391, EC 1.17.1.1). Catalysed by CDP-4-dehydro-6-deoxyglucose reductase, E1: rfbH (ABT310_06430). Alternatively: CDP-4-dehydro-3,6-dideoxy-D-glucose + NADP+ + H2O <=> CDP-4-dehydro-6-deoxy-D-glucose + NADPH + H+ (R03392, EC 1.17.1.1). Catalysed by CDP-4-dehydro-6-deoxyglucose reductase, E1: rfbH.
(4) CDP-4-dehydro-3,6-dideoxy-D-glucose => CDP-abequose. Reaction R08711.

Further reactions
  GDP-mannose => GDP-4-dehydro-6-deoxy-D-mannose. GDP-mannose <=> GDP-4-dehydro-6-deoxy-D-mannose + H2O (R00888, EC 4.2.1.47). Catalysed by GDPmannose 4,6-dehydratase: gmd (ABT310_12550).
  dTDP-4-oxo-6-deoxy-D-glucose <=> dTDP-4-dehydro-beta-L-rhamnose (R06514, EC 5.1.3.13). Catalysed by dTDP-4-dehydrorhamnose 3,5-epimerase: rfbC (ABT310_06410).
  alpha-D-Glucose => alpha-D-Glucose 6-phosphate. Polyphosphate + alpha-D-Glucose <=> Polyphosphate + alpha-D-Glucose 6-phosphate (R02189, EC 2.7.1.63). Catalysed by polyphosphate glucokinase: ppgK (ABT310_02480).
  UDP-glucose <=> UDP-alpha-D-galactose (R00291, EC 5.1.3.2). Catalysed by UDP-glucose 4-epimerase: galE (ABT310_08455).
  alpha-D-Glucose 6-phosphate <=> D-Fructose 6-phosphate (R13199, EC 5.3.1.9). Catalysed by glucose-6-phosphate isomerase: pgi (ABT310_05370).
  D-Fructose => D-Fructose 6-phosphate. ATP + D-Fructose <=> ADP + D-Fructose 6-phosphate (R00760, EC 2.7.1.4). Catalysed by fructokinase: ABT310_05580.

Modules complete in this genome
  CMP-KDO biosynthesis, ribulose-5P => CMP-KDO (M00063)
  dTDP-L-Rha biosynthesis, Glc-1P => dTDP-L-Rha (M00793)
  GDP-Man biosynthesis, Fru-6P => GDP-Man (M01000)
